Generated by homology with MetaCyc database (JunGeng/Microbiota-D3): UDP-N-acetyl-D-galactosamine biosynthesis II
Organism: Fusobacterium periodonticum
4 reactions and 4 genes.

1. glucosamine 6-phosphate isomerase;glucosamine-6-phosphate deaminase (GLUCOSAMINE-6-P-DEAMIN-RXN), EC 3.5.99.6
   alpha-D-glucosamine 6-phosphate + H2O <=> ammonium + beta-D-fructofuranose 6-phosphate  (system)
   Genes: WP_008793467.1

2. phosphohexose isomerase;phosphoglucose isomerase;glucose-6-phosphate isomerase;Glucose-6-phosphate isomerase;glucose 6-phosphate isomerase (PGLUCISOM-RXN), EC 5.3.1.9
   D-glucose-6-phosphate <=> beta-D-fructofuranose 6-phosphate  (system)
   Genes: WP_008793896.1

3. glucokinase;alpha-D-glucopyranose 6-kinase;ATP:D-glucose 6-phosphotransferase;hexokinase (GLUCOKIN-RXN), EC 2.7.1.1, 2.7.1.2
   ATP + D-Glucose => ADP + D-glucose-6-phosphate + H+  (system)
   Genes: WP_008793744.1

4. UDP-N-acetylglucosamine pyrophosphorylase;N-acetylglucosamine-1-phosphate uridylyltransferase;N-acetylglucosamine-1-phosphate uridyltransferase;UDP-N-acetylglucosamine diphosphorylase (NAG1P-URIDYLTRANS-RXN), EC 2.7.7.23
   N-acetyl-alpha-D-glucosamine 1-phosphate + H+ + UTP => diphosphate + UDP-N-acetyl-alpha-D-glucosamine  (system)
   Genes: WP_008793946.1

Genes: WP_008793467.1, WP_008793744.1, WP_008793896.1, WP_008793946.1